E. coli iJR904 (bioasp/meneco-pp): Histidine metabolism
Organism: an organism or community that the file does not name
5 reactions.
The model file names no subsystems; reactions are grouped by the subsystem or pathway that their identifiers have in BiGG, VMH, KEGG or MetaCyc, so a group may be only a fragment of its pathway.

1. ATP phosphoribosyltransferase, EC 2.4.2.17
   ATP C10H12N5O13P3 + 5-Phospho-alpha-D-ribose 1-diphosphate -> 1-(5-Phosphoribosyl)-ATP + Diphosphate  (cytosol)

2. Imidazoleglycerol-phosphate dehydratase, EC 4.2.1.19
   D-erythro-1-(Imidazol-4-yl)glycerol 3-phosphate -> 3-(Imidazol-4-yl)-2-oxopropyl phosphate + H2O  (cytosol)

3. Histidinol-phosphate transaminase, EC 2.6.1.9
   glu-L + 3-(Imidazol-4-yl)-2-oxopropyl phosphate -> 2-Oxoglutarate + L-Histidinol phosphate  (cytosol)

4. Histidinol-phosphatase, EC 3.1.3.15
   H2O + L-Histidinol phosphate -> Phosphate + L-Histidinol  (cytosol)

5. 1-(5-phosphoribosyl)-5-[(5-phosphoribosylamino)methylideneamino)imidazole-4-carboxamide isomerase, EC 5.3.1.16
   1-(5-Phosphoribosyl)-5-[(5-phosphoribosylamino)methylideneamino]imidazole-4-carboxamide <-> 5-[(5-phospho-1-deoxyribulos-1-ylamino)methylideneamino]-1-(5-phosphoribosyl)imidazole-4-carboxamide  (cytosol)